Quorum sensing - Mycobacterium tuberculosis variant bovis BCG Mexico
KEGG pathway mbm02024
Organism: Mycobacterium tuberculosis variant bovis BCG Mexico (Prokaryotes > Bacteria > Actinomycetota > Mycobacterium)
Projected from a reference pathway through KEGG orthologs, so not all of it need apply to this organism.
Class: Cellular Processes > Cellular community - prokaryotes

Quorum sensing (QS) is a regulatory system that allows bacteria to share information about cell density and adjust gene expression accordingly. All QS bacteria produce and release chemical signal molecules called autoinducers (AIs) that increase in concentration as a function of cell density. The most commonly studied AIs belong to one of the following three categories: acylated homoserine lactones, also referred to as AI-1, used by Gram-negative bacteria; peptide signals, used by Gram-positive bacteria; and AI-2, used by both Gram-negative and Gram-positive bacteria. QS can be divided into at least 4 steps: production of AIs by the bacterial cell; release of AIs, either actively or passively, into the surrounding environment; recognition of AIs by specific receptors; and leading to changes in gene regulation once they exceed a threshold concentration. The processes controlled by QS include virulence, competence, conjugation, antibiotic production, motility, sporulation, and biofilm formation.

Genes:
trpE (BCGMEX_1619): Anthranilate synthase component I [K01657; EC 4.1.3.27]
aroG (BCGMEX_2180c): Putative 3-deoxy-D-arabino-heptulosonate-7-phosphate synthase II [K01626; EC 2.5.1.54]
kdpE (BCGMEX_1056c): Putative transcriptional regulatory protein [K07667]
gadB (BCGMEX_3496c): Glutamate decarboxylase [K01580; EC 4.1.1.15]
fadD15 (BCGMEX_2190): Putative long-chain-fatty-acid--CoA ligase [K01897; EC 6.2.1.3]
BCGMEX_3734: Putative transcriptional regulatory protein, crp/fnr-family [K10914]
ribG (BCGMEX_1442): Putative riboflavin biosynthesis protein [K11752; EC 3.5.4.26, 1.1.1.193]
dppA (BCGMEX_3723c): Putative periplasmic dipeptide-binding lipoprotein [K15580]
dppB (BCGMEX_3722c): Putative dipeptide-transport integral membrane protein ABC transporter [K15581]
dppC (BCGMEX_3721c): Putative dipeptide-transport integral membrane protein ABC transporter [K15582]
dppD (BCGMEX_3720c): Putative dipeptide-transport ATP-binding protein ABC transporter [K10823, K15583]
BCGMEX_2601c: Putative lipoprotein [K02035]
oxaA (BCGMEX_3978c): Membrane protein oxaA [K03217]
secE (BCGMEX_0658): Preprotein translocase subunit SecE [K03073]
secG (BCGMEX_1473): Preprotein translocase subunit [K03075]
secY (BCGMEX_0753): Preprotein translocase subunit secY [K03076]
yajC (BCGMEX_2604c): Preprotein translocase subunit [K03210]
secA2 (BCGMEX_1837): Protein translocase subunit [K03070; EC 7.4.2.8]
secA1 (BCGMEX_3267c): Protein translocase subunit [K03070; EC 7.4.2.8]
ftsY (BCGMEX_2937c): Cell division protein ftsY-like protein [K03110]
ffh (BCGMEX_2932c): Putative signal recognition particle protein [K03106; EC 3.6.5.4]
plcD (BCGMEX_1766c): Putative phospholipase [K01114; EC 3.1.4.3]
